One subsystem of AGORA2 Escherichia coli 10 0869, a genome-scale metabolic model of Escherichia coli 10 0869, version 2.01: 16 reactions and 34 genes.

1. 2-Hydroxy-3-oxoadipate glyoxylate-lyase (carboxylating)
   2-Hydroxy-3-oxoadipate + Carbon dioxide ⇌ 2-Oxoglutarate + glyoxylate + proton  (cytosol)
   Genes: BC20_RS10920

2. glyoxalate carboligase, EC 4.1.1.47
   2 glyoxylate + proton → 2-Hydroxy-3-oxopropanoate + Carbon dioxide  (cytosol)
   Genes: BC20_RS21965 or WP_001096881.1

3. hydroxypyruvate isomerase, EC 5.3.1.22
   3-hydroxypyruvate ⇌ 2-Hydroxy-3-oxopropanoate  (cytosol)
   Genes: BC20_RS21960 or WP_000943556.1

4. tartronate semialdehyde reductase irreversible
   2-Hydroxy-3-oxopropanoate + proton + Nicotinamide adenine dinucleotide - reduced → D-glycerate + Nicotinamide adenine dinucleotide  (cytosol)
   Genes: (BC20_RS21955 or WP_000765822.1 or WP_001303675.1 or BC20_RS06875) or (BC20_RS21955 or WP_000765822.1 or WP_001303675.1 or BC20_RS06875)

5. Glycerate Kinase, EC 2.7.1.165, 2.7.1.31
   ATP + D-glycerate → D-Glycerate 2-phosphate + ADP + proton  (cytosol)
   Genes: BC20_RS10210 or BC20_RS14685

6. tartronate semialdehyde reductase, NADP, EC 1.1.1.60
   2-Hydroxy-3-oxopropanoate + proton + Nicotinamide adenine dinucleotide phosphate - reduced ⇌ D-glycerate + Nicotinamide adenine dinucleotide phosphate  (cytosol)
   Genes: (BC20_RS21955 or WP_000765822.1 or WP_001303675.1 or BC20_RS06875) or (WP_000765822.1 or BC20_RS21955 or BC20_RS06875 or WP_001303675.1)

7. Glyoxylate Oxidase
   glyoxylate + Water + Nicotinamide adenine dinucleotide → 2 proton + Nicotinamide adenine dinucleotide - reduced + oxalate(2-)  (cytosol)
   Genes: WP_001075665.1 or WP_000153502.1 or WP_001301920.1 or WP_000048659.1 or WP_000115947.1

8. Glyoxylate synthase, reversible, EC 2.3.3.9
   Coenzyme A + proton + L-malate ⇌ Acetyl-CoA + glyoxylate + Water  (cytosol)
   Genes: 1005467.3.4797_44.peg

9. Formate Dehydrogenase, EC 1.2.1.2
   Formate + Nicotinamide adenine dinucleotide → Carbon dioxide + Nicotinamide adenine dinucleotide - reduced  (cytosol)
   Genes: BC20_RS15705 or (BC20_RS15715 or BC20_RS15720) or BC20_RS15710 or BC20_RS15585 or BC20_RS03035 or BC20_RS03030 or BC20_RS03015

10. Glycolaldehyde dehydrogenase, EC 1.2.1.21
   glycolaldehyde + Water + Nicotinamide adenine dinucleotide ⇌ glycolate + 2 proton + Nicotinamide adenine dinucleotide - reduced  (cytosol)
   Genes: BC20_RS15985

11. lacaldehyde reductase (S-propane-1,2-diol forming), EC 1.1.1.77
   proton + (S)-lactaldehyde + Nicotinamide adenine dinucleotide - reduced ⇌ (S)-propane-1,2-diol + Nicotinamide adenine dinucleotide  (cytosol)
   Genes: (BC20_RS08460 or WP_000013588.1) or (BC20_RS08460 or WP_000013588.1)

12. Phosphoglycolate Phosphatase, EC 3.1.3.18
   2-phosphonatoglycolate(3-) + Water → glycolate + hydrogenphosphate  (cytosol)
   Genes: WP_000032691.1 or BC20_RS05800

13. (R,R)-tartrate carboxy-lyase (D-glycerate-forming), irreversible
   proton + L-tartrate → Carbon dioxide + D-glycerate  (cytosol)
   Genes: BC20_RS13885 and BC20_RS13885

14. L(+)-tartrate dehydratase, EC 4.2.1.32
   L-tartrate → Water + Oxaloacetate  (cytosol)
   Genes: BC20_RS07170 or BC20_RS07175

15. tartrate dehydrogenase, EC 1.1.1.93
   Nicotinamide adenine dinucleotide + L-tartrate ⇌ proton + Nicotinamide adenine dinucleotide - reduced + Oxaloglycolate  (cytosol)
   Genes: (BC20_RS13885 and BC20_RS13885) or (BC20_RS13885 or WP_000978495.1)

16. meso-Tartaric acid:NAD+ oxidoreductase, EC 1.1.1.93
   Nicotinamide adenine dinucleotide + meso-Tartrate ⇌ proton + Nicotinamide adenine dinucleotide - reduced + Oxaloglycolate  (cytosol)
   Genes: (BC20_RS13885 and BC20_RS13885) or (WP_000978495.1 or BC20_RS13885)

Genes: BC20_RS10920, BC20_RS15705, BC20_RS15715, BC20_RS15720, BC20_RS15710, BC20_RS15585, BC20_RS03035, BC20_RS03030, BC20_RS03015, BC20_RS15985, BC20_RS21965, WP_001096881.1, WP_001075665.1, WP_000153502.1, WP_001301920.1, WP_000048659.1, WP_000115947.1, 1005467.3.4797_44.peg, BC20_RS10210, BC20_RS14685, BC20_RS21960, WP_000943556.1, BC20_RS08460, WP_000013588.1, WP_000032691.1, BC20_RS05800, BC20_RS13885, BC20_RS07170, BC20_RS07175, WP_000978495.1, BC20_RS21955, WP_000765822.1, WP_001303675.1, BC20_RS06875

Subsystem: Glyoxylate and dicarboxylate metabolism